Carotenoid biosynthesis - Brucella suis bv. 2 PT09143
KEGG pathway bsup00906
Organism: Brucella suis bv. 2 PT09143 (Prokaryotes > Bacteria > Alphaproteobacteria > Brucella)
Projected from a reference pathway through KEGG orthologs, so not all of it need apply to this organism.
Class: Metabolism > Metabolism of terpenoids and polyketides

Reactions:
  Geranylgeranyl diphosphate => Prephytoene diphosphate. 2 Geranylgeranyl diphosphate <=> Diphosphate + Prephytoene diphosphate (R02065, EC 2.5.1.32). Catalysed by 15-cis-phytoene synthase: BSPT1_I0825.
  Prephytoene diphosphate => 15-cis-Phytoene. Prephytoene diphosphate <=> Diphosphate + 15-cis-Phytoene (R04218, EC 2.5.1.32). Catalysed by 15-cis-phytoene synthase: BSPT1_I0825.
  Prephytoene diphosphate => 15-cis-Phytoene. Prephytoene diphosphate <=> all-trans-Phytoene + Diphosphate (R07270, EC 2.5.1.32). Catalysed by 15-cis-phytoene synthase: BSPT1_I0825.
